One subsystem of KBase model GCF_001729525.1, a genome-scale metabolic model of Brevibacterium aurantiacum: 5 reactions and 11 genes.
The model file names no subsystems; reactions are grouped by the subsystem or pathway that their identifiers have in BiGG, VMH, KEGG or MetaCyc, so a group may be only a fragment of its pathway.

1. 2-phenylacetamide amidohydrolase, EC 3.5.1.4
   H2O + H+ + 2-Phenylacetamide <-> NH3 + PACT  (cytosol)
   Genes: BLSMQ_RS07330

2. Phenylacetate:CoA ligase, EC 6.2.1.30
   ATP + CoA + PACT -> PPi + AMP + 2 H+ + Phenylacetyl-CoA  (cytosol)
   Genes: BLSMQ_RS00720

3. (S)-3-hydroxyacyl-CoA:NAD+ oxidoreductase, EC 1.1.1.157, 1.1.1.35
   NAD + 4 H+ + (3S)-3-Hydroxyadipyl-CoA <-> NADH + 3-Oxoadipyl-CoA  (cytosol)
   Genes: BLSMQ_RS15920 and BLSMQ_RS17700 and BLSMQ_RS09135 and BLSMQ_RS06970 and BLSMQ_RS10005

4. L-Phenylalanine:2-oxoglutarate aminotransferase, EC 2.6.1.1, 2.6.1.5, 2.6.1.57
   2-Oxoglutarate + L-Phenylalanine <-> L-Glutamate + Phenylpyruvate  (cytosol)
   Genes: BLSMQ_RS04150 and BLSMQ_RS14460 and BLSMQ_RS12535

5. Phenylpyruvate:oxygen oxidoreductase (hydroxylating,decarboxylating), EC 1.13.11.27
   O2 + Phenylpyruvate -> CO2 + 2-Hydroxyphenylacetate  (cytosol)
   Genes: BLSMQ_RS16960

Subsystem: Phenylalanine metabolism